# C5-Branched dibasic acid metabolism - Neisseria meningitidis 510612 (serogroup A)
KEGG pathway nmx00660
Organism: Neisseria meningitidis 510612 (serogroup A) (Prokaryotes > Bacteria > Betaproteobacteria > Neisseria)
Derived from the reference map by orthology, which does not show that the pathway is active here.
Only part of this genome's gene assignments is listed here.
Class: Metabolism > Carbohydrate metabolism

Isoleucine biosynthesis, pyruvate => 2-oxobutanoate (module M00535, partly present):
(1) Pyruvate => (R)-2-Methylmalate. Reaction R07399.
(2) (R)-2-Methylmalate <=> 2-Methylmaleate. (R)-2-Methylmalate <=> 2-Methylmaleate + H2O (R03896, EC 4.2.1.35). Catalysed by 3-isopropylmalate/(R)-2-methylmalate dehydratase large subunit: leuC (NMA510612_1604); 3-isopropylmalate/(R)-2-methylmalate dehydratase small subunit: leuD (NMA510612_1606).
(3) 2-Methylmaleate <=> D-erythro-3-Methylmalate. 2-Methylmaleate + H2O <=> D-erythro-3-Methylmalate (R03898, EC 4.2.1.35). Catalysed by 3-isopropylmalate/(R)-2-methylmalate dehydratase large subunit: leuC; 3-isopropylmalate/(R)-2-methylmalate dehydratase small subunit: leuD.
(4) D-erythro-3-Methylmalate <=> 2-Oxobutanoate. 2-Oxobutanoate + CO2 + NADH + H+ <=> D-erythro-3-Methylmalate + NAD+ (R00994, EC 1.1.1.85). Catalysed by 3-isopropylmalate dehydrogenase: leuB (NMA510612_1612).

Further reactions:
- Pyruvate => (S)-2-Acetolactate. (S)-2-Acetolactate + CO2 <=> 2 Pyruvate (R00226, EC 2.2.1.6). Catalysed by acetolactate synthase I/II/III large subunit: ilvI (NMA510612_1989); acetolactate synthase I/III small subunit: ilvH (NMA510612_1988).
- Itaconate <=> Itaconyl-CoA. ATP + Itaconate + CoA <=> ADP + Orthophosphate + Itaconyl-CoA (R02404, EC 6.2.1.5). Catalysed by succinyl-CoA synthetase alpha subunit: sucD (NMA510612_1290); succinyl-CoA synthetase beta subunit: sucC (NMA510612_1289).
